One subsystem of ecKmarx_batch (ecModels, model), a genome-scale metabolic model of an organism that the file does not name: 32 reactions and 12 genes.

1. L-Valine:tRNAVal ligase (AMP-forming), EC 6.1.1.9
   ATP + L-valine + tRNA(Val), cytoplasmic -> AMP + diphosphate + Val-tRNA(Val)  (cytoplasm)
   Genes: VAS1

2. L-Valine:tRNAVal ligase (AMP-forming), EC 6.1.1.9
   ATP + L-valine + tRNA(Val), mitochondrial -> AMP + diphosphate + Val-tRNA(Val)  (mitochondrion)
   Genes: VAS1

3. acetyl-CoA:3-methyl-2-oxobutanoate C-acetyltransferase (thioester-hydrolysing, carboxymethyl-forming);, EC 2.3.3.13
   3-methyl-2-oxobutanoate [cytoplasm] + acetyl-CoA [cytoplasm] + H2O [cytoplasm] -> 2-isopropylmalate [cytoplasm] + CoA [cytoplasm] + H+ [extracellular]
   Genes: LEU4 or LEU4

4. L-Isoleucine:tRNA(Ile) ligase (AMP-forming), EC 6.1.1.5
   ATP + L-isoleucine + tRNA(Ile), cytoplasmic -> AMP + diphosphate + Ile-tRNA(Ile)  (cytoplasm)
   Genes: ILS1 or ISM1

5. L-Leucine:tRNA(Leu) ligase (AMP-forming), EC 6.1.1.4
   ATP + L-leucine + tRNA(Leu), cytoplasmic -> AMP + diphosphate + Leu-tRNA(Leu)  (cytoplasm)
   Genes: CDC60 or NAM2

6. (2R,3S)-3-methylmalate:NAD+ oxidoreductase (No1)
   2-oxobutanoate + CO2 + NADH + 3.0694e-05 prot_W0T818 -> D-erythro-3-methylmalate + NAD  (cytoplasm)
   Genes: LEU2

7. (2R,3S)-3-methylmalate:NAD+ oxidoreductase (No1)
   2-oxobutanoate [mitochondrion] + CO2 [mitochondrion] + NADH [mitochondrion] + 3.0694e-05 prot_W0T818 [cytoplasm] -> D-erythro-3-methylmalate [mitochondrion] + NAD [mitochondrion]
   Genes: LEU2

8. acetyl-CoA:3-methyl-2-oxobutanoate C-acetyltransferase (thioester-hydrolysing, carboxymethyl-forming);, EC 2.3.3.13
   3-methyl-2-oxobutanoate + acetyl-CoA + H2O -> 2-isopropylmalate + CoA + H+  (mitochondrion)
   Genes: LEU4 or LEU4

9. 2-Isopropylmalate hydro-lyase (No1)
   2-isopropylmalate [mitochondrion] + 2.9965e-05 prot_W0TCR6 [cytoplasm] -> 2-isopropylmaleic acid [mitochondrion] + H2O [mitochondrion]
   Genes: LEU1

10. 2-Isopropylmalate hydro-lyase (reversible) (No1)
   2-isopropylmaleic acid [mitochondrion] + H2O [mitochondrion] + 2.9965e-05 prot_W0TCR6 [cytoplasm] -> 2-isopropylmalate [mitochondrion]
   Genes: LEU1

11. 3-Isopropylmalate hydro-lyase (reversible) (No1)
   2-isopropylmaleic acid [mitochondrion] + H2O [mitochondrion] + 2.9965e-05 prot_W0TCR6 [cytoplasm] -> (2R,3S)-3-isopropylmalate [mitochondrion]
   Genes: LEU1

12. 3-Isopropylmalate hydro-lyase (No1)
   (2R,3S)-3-isopropylmalate [mitochondrion] + 2.9965e-05 prot_W0TCR6 [cytoplasm] -> 2-isopropylmaleic acid [mitochondrion] + H2O [mitochondrion]
   Genes: LEU1

13. 3-Isopropylmalate:NAD+ oxidoreductase (No1)
   (2R,3S)-3-isopropylmalate [mitochondrion] + NAD [mitochondrion] + 3.0694e-05 prot_W0T818 [cytoplasm] -> (2S)-2-isopropyl-3-oxosuccinate [mitochondrion] + H+ [mitochondrion] + NADH [mitochondrion]
   Genes: LEU2

14. (2S)-2-isopropyl-3-oxosuccinate[m]=>4-methyl-2-oxopentanoate[m]+carbon dioxide[m] (No1)
   (2S)-2-isopropyl-3-oxosuccinate [mitochondrion] + H+ [mitochondrion] + 3.0694e-05 prot_W0T818 [cytoplasm] -> 4-methyl-2-oxopentanoate [mitochondrion] + CO2 [mitochondrion]
   Genes: LEU2

15. 3-Isopropylmalate:NAD+ oxidoreductase (reversible) (No1)
   (2S)-2-isopropyl-3-oxosuccinate [mitochondrion] + H+ [mitochondrion] + NADH [mitochondrion] + 3.0694e-05 prot_W0T818 [cytoplasm] -> (2R,3S)-3-isopropylmalate [mitochondrion] + NAD [mitochondrion]
   Genes: LEU2

16. (R)-2,3-Dihydroxy-3-methylbutanoate hydro-lyase, EC 4.2.1.9
   (R)-2,3-dihydroxy-3-methylbutanoate -> 3-methyl-2-oxobutanoate + H2O  (mitochondrion)
   Genes: ILV3

17. (R)-2,3-Dihydroxy-3-methylpentanoate hydro-lyase, EC 4.2.1.9
   (2R,3R)-2,3-dihydroxy-3-methylpentanoate -> (S)-3-methyl-2-oxopentanoate + H2O  (mitochondrion)
   Genes: ILV3

18. pyruvate:2-oxobutanoate acetaldehydetransferase (decarboxylating) (No1)
   2-oxobutanoate [mitochondrion] + H+ [mitochondrion] + pyruvate [mitochondrion] + 1.7253e-05 prot_W0T7M0 [cytoplasm] + 1.7253e-05 prot_W0T8S2 [cytoplasm] -> (S)-2-acetyl-2-hydroxybutanoate [mitochondrion] + CO2 [mitochondrion]
   Genes: ILV6 and ILV2

19. (S)-2-Aceto-2-hydroxybutanoate:NADP+ oxidoreductase (isomerizing) (No1)
   (S)-2-acetyl-2-hydroxybutanoate [mitochondrion] + 6.1728e-05 prot_W0TAV6 [cytoplasm] -> (R)-3-hydroxy-3-methyl-2-oxopentanoate [mitochondrion]
   Genes: ILV5

20. (R)-2,3-Dihydroxy-3-methylpentanoate:NADP+ oxidoreductase (isomerizing) (reversible) (No1)
   (R)-3-hydroxy-3-methyl-2-oxopentanoate [mitochondrion] + H+ [mitochondrion] + NADPH [mitochondrion] + 0.00028345 prot_W0TAV6 [cytoplasm] -> (2R,3R)-2,3-dihydroxy-3-methylpentanoate [mitochondrion] + NADP(+) [mitochondrion]
   Genes: ILV5

21. (R)-2,3-Dihydroxy-3-methylpentanoate:NADP+ oxidoreductase (isomerizing) (No1)
   (2R,3R)-2,3-dihydroxy-3-methylpentanoate [mitochondrion] + NADP(+) [mitochondrion] + 6.1728e-05 prot_W0TAV6 [cytoplasm] -> (R)-3-hydroxy-3-methyl-2-oxopentanoate [mitochondrion] + H+ [mitochondrion] + NADPH [mitochondrion]
   Genes: ILV5

22. (S)-2-Aceto-2-hydroxybutanoate:NADP+ oxidoreductase (isomerizing) (reversible) (No1)
   (R)-3-hydroxy-3-methyl-2-oxopentanoate [mitochondrion] + 6.1728e-05 prot_W0TAV6 [cytoplasm] -> (S)-2-acetyl-2-hydroxybutanoate [mitochondrion]
   Genes: ILV5

23. (R)-2,3-Dihydroxy-3-methylbutanoate:NADP+ oxidoreductase (isomerizing) (No1)
   (R)-2,3-dihydroxy-3-methylbutanoate [mitochondrion] + NADP(+) [mitochondrion] + 6.1728e-05 prot_W0TAV6 [cytoplasm] -> 3-hydroxy-3-methyl-2-oxobutanoic acid [mitochondrion] + H+ [mitochondrion] + NADPH [mitochondrion]
   Genes: ILV5

24. (R)-2,3-Dihydroxy-3-methylbutanoate:NADP+ oxidoreductase (isomerizing) (reversible) (No1)
   3-hydroxy-3-methyl-2-oxobutanoic acid [mitochondrion] + H+ [mitochondrion] + NADPH [mitochondrion] + 0.00028345 prot_W0TAV6 [cytoplasm] -> (R)-2,3-dihydroxy-3-methylbutanoate [mitochondrion] + NADP(+) [mitochondrion]
   Genes: ILV5

25. (S)-2-Acetolactate methylmutase (reversible) (No1)
   3-hydroxy-3-methyl-2-oxobutanoic acid [mitochondrion] + 6.1728e-05 prot_W0TAV6 [cytoplasm] -> (S)-2-acetolactate [mitochondrion]
   Genes: ILV5

26. (S)-2-Acetolactate pyruvate-lyase (carboxylating) (arm)
   (S)-2-acetolactate + TDP -> pmet_r_0693  (mitochondrion)
   Genes: ILV2 or ILV6

27. (S)-2-Acetolactate pyruvate-lyase (carboxylating) (No1)
   1.7253e-05 prot_W0T7M0 [cytoplasm] + pmet_r_0693 [mitochondrion] -> 2-(alpha-hydroxyethyl)thiamine diphosphate [mitochondrion] + 2 H+ [mitochondrion] + pyruvate [mitochondrion]
   Genes: ILV2

28. (S)-2-Acetolactate pyruvate-lyase (carboxylating) (reversible) (arm)
   2-(alpha-hydroxyethyl)thiamine diphosphate + 2 H+ + pyruvate -> pmet_r_0693_REV  (mitochondrion)
   Genes: ILV2 or ILV6

29. (S)-2-Acetolactate pyruvate-lyase (carboxylating) (reversible) (No1)
   1.7253e-05 prot_W0T7M0 [cytoplasm] + pmet_r_0693_REV [mitochondrion] -> (S)-2-acetolactate [mitochondrion] + TDP [mitochondrion]
   Genes: ILV2

30. (S)-2-Acetolactate methylmutase (No1)
   (S)-2-acetolactate [mitochondrion] + 0.00019841 prot_W0TAV6 [cytoplasm] -> 3-hydroxy-3-methyl-2-oxobutanoic acid [mitochondrion]
   Genes: ILV5

31. (S)-2-Acetolactate pyruvate-lyase (carboxylating) (reversible) (No2)
   1.7253e-05 prot_W0T8S2 [cytoplasm] + pmet_r_0693_REV [mitochondrion] -> (S)-2-acetolactate [mitochondrion] + TDP [mitochondrion]
   Genes: ILV6

32. (S)-2-Acetolactate pyruvate-lyase (carboxylating) (No2)
   1.7253e-05 prot_W0T8S2 [cytoplasm] + pmet_r_0693 [mitochondrion] -> 2-(alpha-hydroxyethyl)thiamine diphosphate [mitochondrion] + 2 H+ [mitochondrion] + pyruvate [mitochondrion]
   Genes: ILV6

Subsystem: Valine, leucine and isoleucine biosynthesis